EMBL GEMs Ruminococcus gauvreauii DSM 19829: Transport, extracellular
Organism: Ruminococcus gauvreauii DSM 19829
31 reactions and 18 genes.
The model file names no subsystems; reactions are grouped by the subsystem or pathway that their identifiers have in BiGG, VMH, KEGG or MetaCyc, so a group may be only a fragment of its pathway.

1. Acetoacetate transport via proton symport (ACACt2)
   Acetoacetate [extracellular space] + H+ [extracellular space] <-> Acetoacetate [cytosol] + H+ [cytosol]

2. Acetaldehyde reversible transport (ACALDt)
   Acetaldehyde [extracellular space] <-> Acetaldehyde [cytosol]
   Genes: none (spontaneous)

3. L alanine reversible transport via proton symport (ALAt2r)
   L-Alanine [extracellular space] + H+ [extracellular space] <-> L-Alanine [cytosol] + H+ [cytosol]
   Genes: WP_083963450.1

4. Alanine-Sodium symporter (ALAt4)
   L-Alanine [extracellular space] + Sodium [extracellular space] -> L-Alanine [cytosol] + Sodium [cytosol]
   Genes: WP_083963450.1

5. D arabinose reversible transport (ARAB_Dt)
   D Arabinose [extracellular space] <-> D Arabinose [cytosol]

6. Benzoate transport (diffusion) (BZt)
   Benzoate [extracellular space] <-> Benzoate [cytosol]
   Genes: none (spontaneous)

7. Lysine/Cadaverine antiporter (CADVt)
   1,5-Diaminopentane [cytosol] + H+ [extracellular space] + L-Lysine [extracellular space] -> H+ [cytosol] + L-Lysine [cytosol] + 1,5-Diaminopentane [extracellular space]

8. Choline transport via proton symport (CHLt2)
   Choline [extracellular space] + H+ [extracellular space] <-> Choline [cytosol] + H+ [cytosol]
   Genes: WP_044983135.1

9. CO2 transporter via diffusion (CO2t)
   CO2 [extracellular space] <-> CO2 [cytosol]
   Genes: none (spontaneous)

10. CO transporter via diffusion (COt)
   Carbon monoxide [cytosol] <-> Carbon monoxide [extracellular space]

11. Deoxyribose transport via ABC system (DRIBabc)
   ATP [cytosol] + H2O [cytosol] + Deoxyribose [extracellular space] -> ADP [cytosol] + H+ [cytosol] + Phosphate [cytosol] + Deoxyribose [cytosol]
   Genes: WP_028528287.1 and WP_028528305.1 and WP_028528306.1 and WP_028528307.1

12. Glycine reversible transport via proton symport (GLYt2r)
   Glycine [extracellular space] + H+ [extracellular space] <-> Glycine [cytosol] + H+ [cytosol]
   Genes: WP_083963450.1

13. Guanine reversible transport via proton symport (GUAt2r)
   Guanine [extracellular space] + H+ [extracellular space] -> Guanine [cytosol] + H+ [cytosol]
   Genes: WP_028527705.1

14. H2O transport via diffusion (H2Ot)
   H2O [extracellular space] <-> H2O [cytosol]
   Genes: none (spontaneous)

15. H2St
   Hydrogen sulfide [extracellular space] <-> Hydrogen sulfide [cytosol]
   Genes: none (spontaneous)

16. Hypoxanthine reversible transport via proton symport (HXANt2r)
   H+ [extracellular space] + Hypoxanthine [extracellular space] -> H+ [cytosol] + Hypoxanthine [cytosol]
   Genes: WP_028527705.1

17. Potassium reversible transport  via proton symport (Kt2r)
   H+ [extracellular space] + Potassium [extracellular space] -> H+ [cytosol] + Potassium [cytosol]
   Genes: WP_028529467.1 or (WP_028529467.1 and WP_044983032.1)

18. Melibiose transport in via symport (MELIBt2)
   H+ [extracellular space] + Melibiose [extracellular space] -> H+ [cytosol] + Melibiose [cytosol]
   Genes: WP_028530446.1

19. Sodium proton antiporter  HNA is 11 (NAt3_1)
   Sodium [cytosol] + H+ [extracellular space] -> H+ [cytosol] + Sodium [extracellular space]
   Genes: WP_028527289.1 or WP_028529449.1

20. Ammonia reversible transport (NH4t)
   Ammonium [extracellular space] <-> Ammonium [cytosol]
   Genes: WP_028528610.1 (can also be spontaneous)

21. O2 transport  diffusion (O2t)
   O2 [extracellular space] <-> O2 [cytosol]
   Genes: none (spontaneous)

22. Phosphate reversible transport via symport (PIt2r)
   H+ [extracellular space] + Phosphate [extracellular space] <-> H+ [cytosol] + Phosphate [cytosol]
   Genes: WP_028530445.1 or WP_044983054.1

23. L proline reversible transport via proton symport (PROt2r)
   H+ [extracellular space] + L-Proline [extracellular space] <-> H+ [cytosol] + L-Proline [cytosol]
   Genes: WP_028528891.1

24. Na+/Proline-L symporter (PROt4)
   Sodium [extracellular space] + L-Proline [extracellular space] -> Sodium [cytosol] + L-Proline [cytosol]
   Genes: WP_028528891.1

25. L-serine via sodium symport (SERt4)
   Sodium [extracellular space] + L-Serine [extracellular space] -> Sodium [cytosol] + L-Serine [cytosol]
   Genes: WP_028528748.1

26. Spermidine transport out via proton antiport (SPMDt3)
   Spermidine [cytosol] + H+ [extracellular space] -> H+ [cytosol] + Spermidine [extracellular space]

27. Succinate transport via proton symport (SUCCt2r)
   H+ [extracellular space] + Succinate [extracellular space] <-> H+ [cytosol] + Succinate [cytosol]
   Genes: WP_028527682.1

28. L-threonine  via sodium symport (THRt4)
   Sodium [extracellular space] + L-Threonine [extracellular space] -> Sodium [cytosol] + L-Threonine [cytosol]
   Genes: WP_028528748.1

29. Xanthine reversible transport (XANt)
   Xanthine [extracellular space] <-> Xanthine [cytosol]

30. Alpha ketoglutaratemalate transporter (AKGMAL)
   2-Oxoglutarate [cytosol] + L-Malate [extracellular space] <-> L-Malate [cytosol] + 2-Oxoglutarate [extracellular space]
   Genes: WP_028530445.1

31. 2 oxoglutarate reversible transport via symport (AKGt2r)
   2-Oxoglutarate [extracellular space] + H+ [extracellular space] <-> 2-Oxoglutarate [cytosol] + H+ [cytosol]
   Genes: WP_028527682.1

Genes: WP_028530445.1, WP_028527682.1, WP_083963450.1, WP_044983135.1, WP_028528287.1, WP_028528305.1, WP_028528306.1, WP_028528307.1, WP_028527705.1, WP_028529467.1, WP_044983032.1, WP_028530446.1, WP_028527289.1, WP_028529449.1, WP_028528610.1, WP_044983054.1, WP_028528891.1, WP_028528748.1